Lactobacillus plantarum strain P76 (Tjmoutinho/Lactobacillus): D-Glutamine and D-glutamate metabolism
Organism: Lactiplantibacillus plantarum
3 reactions and 3 genes.
The model file names no subsystems; reactions are grouped by the subsystem or pathway that their identifiers have in BiGG, VMH, KEGG or MetaCyc, so a group may be only a fragment of its pathway.

reaction | equation | compartment | EC | gene rule | PMID
rxn00193_c: glutamate racemase | L-Glutamate ⇌ D-Glutamate | cytosol | 5.1.1.3 | 1590_._335_._peg_._2772 or 1590_._335_._peg_._2821 | -
rxn02008_c: UDP-N-acetylmuramoyl-L-alanine:D-glutamate ligase(ADP-forming) | ATP + D-Glutamate + UDP-N-acetylmuramoyl-L-alanine → ADP + Phosphate + H+ + UDP-N-acetylmuramoyl-L-alanyl-D-glutamate | cytosol | 6.3.2.9 | 1590_._335_._peg_._2962 | -
rxn02286_c: UDP-N-acetylmuramate:L-alanine ligase (ADP-forming) | ATP + L-Alanine + UDP-MurNAc → ADP + Phosphate + H+ + UDP-N-acetylmuramoyl-L-alanine | cytosol | 6.3.2.8 | - | -

Genes: 1590_._335_._peg_._2962, 1590_._335_._peg_._2772, 1590_._335_._peg_._2821